Path2Models BMID000000141063: Riboflavin metabolism
Organism: Mycoplasma capricolum subsp. capricolum (strain California kid / ATCC 27343 / NCTC 10154)
3 reactions and 2 genes.
The model assigns no subsystems; reactions are grouped by the KEGG pathway of their KEGG reaction, so a group may be only a fragment of its pathway. Arrows are two-way because the pipeline did not curate directions.

- H(+) + ATP + flavin mononucleotide <=> diphosphate(3-) + FAD in the intracellular. ATP:FMN adenylyltransferase (EC 2.7.7.2), encoded by MCAP_RS00325 [MCAP_0061] or MCAP_RS01660 [MCAP_0327]. KEGG R00161.
- H(+) + flavin mononucleotide + ADP <=> riboflavin + ATP in the intracellular. ATP:riboflavin 5'-phosphotransferase (EC 2.7.1.26), encoded by MCAP_RS00325 [MCAP_0061] or MCAP_RS01660 [MCAP_0327]. KEGG R00549.
- H(+) + CDP + flavin mononucleotide <=> riboflavin + CTP(3-) in the intracellular. CTP:riboflavin 5'-phosphotransferase (EC 2.7.1.161), encoded by MCAP_RS00325 [MCAP_0061] or MCAP_RS01660 [MCAP_0327]. KEGG R08574.

Genes: MCAP_RS00325, MCAP_RS01660